One subsystem of Path2Models BMID000000140347, a genome-scale metabolic model of Aggregatibacter actinomycetemcomitans ANH9381: 27 reactions and 44 genes.
The model assigns no subsystems; reactions are grouped by the KEGG pathway of their KEGG reaction, so a group may be only a fragment of its pathway. Arrows are two-way because the pipeline did not curate directions.

reaction | equation | compartment | EC | gene rule | PMID
ATP:L-aspartate 4-phosphotransferase | ATP + L-aspartate(1-) <=> 4-phosphonato-L-aspartic acid(2-) + ADP | intracellular | 2.7.2.4 | ANH9381_1861 or MetaCyc_GHNV_1087_MONOMER | -
L-Aspartate-4-semialdehyde:NADP+ oxidoreductase (phosphorylating) | H(+) + 4-phosphonato-L-aspartic acid(2-) + NADPH <=> L-aspartate 4-semialdehyde + NADP(+) + phosphate | intracellular | 1.2.1.11 | ANH9381_0831 or MetaCyc_GHNV_498_MONOMER or MetaCyc_GHNV_535_MONOMER or MetaCyc_GHNV_802_MONOMER or MetaCyc_GHNV_1313_MONOMER | -
L-Homoserine:NAD+ oxidoreductase | H(+) + NADH(2-) + L-aspartate 4-semialdehyde <=> L-homoserine zwitterion + NAD(+) | intracellular | 1.1.1.3 | ANH9381_1861 | -
ATP:L-homoserine O-phosphotransferase | H(+) + O-phosphonato-L-homoserine(2-) + ADP <=> ATP + L-homoserine zwitterion | intracellular | 2.7.1.39 | ANH9381_1862 or MetaCyc_GHNV_1784_MONOMER | -
L-homoserine:NADP+ oxidoreductase | H(+) + L-aspartate 4-semialdehyde + NADPH <=> L-homoserine zwitterion + NADP(+) | intracellular | 1.1.1.3 | ANH9381_1861 or MetaCyc_GHNV_1087_MONOMER | -
D-Glycerate:NADP+ 2-oxidoreductase | H(+) + 3-hydroxypyruvate + NADPH <=> D-glycerate + NADP(+) | intracellular | 1.1.1.79, 1.1.1.81, 1.1.1.92 | - | -
ATP:(R)-glycerate 3-phosphotransferase | H(+) + 3-phospho-D-glycerate + ADP <=> D-glycerate + ATP | intracellular | 2.7.1.31 | ANH9381_0246 or MetaCyc_GHNV_234_MONOMER | -
ATP:(R)-glycerate 2-phosphotransferase | H(+) + 2-phospho-D-glycerate + ADP <=> D-glycerate + ATP | intracellular | 2.7.1.165, 2.7.1.31 | MetaCyc_GHNV_234_MONOMER | -
D-Glycerate:NAD+ 2-oxidoreductase | H(+) + NADH(2-) + 3-hydroxypyruvate <=> D-glycerate + NAD(+) | intracellular | 1.1.1.26, 1.1.1.29, 1.1.1.79, 1.1.1.81 | MetaCyc_GHNV_1270_MONOMER | -
3-Phospho-D-glycerate:NAD+ 2-oxidoreductase | H(+) + NADH(2-) + 3-phospho-hydroxypyruvate <=> 3-phospho-D-glycerate + NAD(+) | intracellular | 1.1.1.95 | ANH9381_1874 or MetaCyc_GHNV_911_MONOMER or MetaCyc_GHNV_1796_MONOMER | -
2-Phospho-D-glycerate 2,3-phosphomutase | 3-phospho-D-glycerate <=> 2-phospho-D-glycerate | intracellular | 5.4.2.1, 5.4.2.4 | ANH9381_0472 or ANH9381_1036 or ANH9381_1635 or MetaCyc_GHNV_1000_MONOMER or MetaCyc_GHNV_1580_MONOMER | -
dihydrolipoylprotein:NAD+ oxidoreductase | H(+) + NADH(2-) + lipoylprotein <=> dihydrolipoylprotein + NAD(+) | intracellular | 1.8.1.4 | ANH9381_1579 | -
S-aminomethyldihydrolipoylprotein:(6S)-tetrahydrofolate aminomethyltransferase (ammonia-forming) | NH4(+) + dihydrolipoylprotein + (6R)-5,10-methylenetetrahydrofolate <=> (6S)-5,6,7,8-tetrahydrofolate + S(8)-aminomethyldihydrolipoylprotein | intracellular | 2.1.2.10 | ANH9381_2216 | -
5,10-Methylenetetrahydrofolate:glycine hydroxymethyltransferase | (6R)-5,10-methylenetetrahydrofolate + H2O + glycine <=> L-serine + (6S)-5,6,7,8-tetrahydrofolate | intracellular | 2.1.2.1 | ANH9381_2216 or MetaCyc_GHNV_2121_MONOMER or MetaCyc_GHNV_2122_MONOMER | -
O-phospho-L-serine phosphohydrolase | H2O + O-phospho-L-serine <=> L-serine + phosphate | intracellular | 3.1.3.2, 3.1.3.26, 3.1.3.3, 3.1.3.8 | ANH9381_0103 or MetaCyc_GHNV_96_MONOMER | -
L-serine ammonia-lyase | NH4(+) + pyruvate <=> L-serine | intracellular | 4.2.1.13, 4.3.1.15, 4.3.1.17, 4.3.1.19 | ANH9381_0210 or ANH9381_0683 or ANH9381_0684 or MetaCyc_GHNV_200_MONOMER | -
CDP-diacylglycerol:L-serine 3-phosphatidyltransferase | H(+) + CMP + 3-sn-phosphatidyl-L-serine <=> a CDP-diacylglycerol + L-serine | intracellular | 2.7.8.8 | ANH9381_0672 or MetaCyc_GHNV_486_MONOMER or MetaCyc_GHNV_646_MONOMER | -
L-serine hydro-lyase [adding 1-C-(indol-3-yl)glycerol 3-phosphate; L-tryptophan and glyceraldehyde-3-phosphate-forming] | H2O + D-glyceraldehyde 3-phosphate + L-tryptophan zwitterion <=> L-serine + (1S,2R)-1-C-(indol-3-yl)glycerol 3-phosphate(2-) | intracellular | 4.2.1.20 | ANH9381_1732 or ANH9381_1733 or MetaCyc_GHNV_1667_MONOMER | -
L-Serine:glyoxylate aminotransferase | L-serine + glyoxylate <=> glycine + 3-hydroxypyruvate | intracellular | 2.6.1.45 | ANH9381_2216 | -
L-serine hydro-lyase (adding homocysteine; L-cystathionine-forming) | H2O + L-cystathionine dizwitterion <=> homocysteine zwitterion + L-serine | intracellular | 4.2.1.22 | MetaCyc_GHNV_1824_MONOMER | -
Trimethylaminoacetate:L-homosysteine S-methyltransferase | homocysteine zwitterion + betaine <=> N,N-dimethylglycine zwitterion + L-methionine zwitterion | intracellular | 2.1.1.5 | ANH9381_2006 | -
L-threonine:NAD+ oxidoreductase | 2 H(+) + NADH(2-) + L-2-amino-3-oxobutanoate <=> L-threonine zwitterion + NAD(+) | intracellular | 1.1.1.103 | MetaCyc_GHNV_1573_MONOMER | -
L-threonine ammonia-lyase (2-oxobutanoate-forming) | NH4(+) + 2-oxobutanoate <=> L-threonine zwitterion | intracellular | 4.3.1.19 | ANH9381_0683 or ANH9381_0684 or MetaCyc_GHNV_657_MONOMER or MetaCyc_GHNV_658_MONOMER | -
O-phospho-L-homoserine phosphate-lyase (adding water;L-threonine-forming) | O-phosphonato-L-homoserine(2-) + H2O <=> L-threonine zwitterion + phosphate | intracellular | 4.2.3.1, 4.2.99.2 | ANH9381_1864 or MetaCyc_GHNV_1786_MONOMER | -
3-Phosphoserine:2-oxoglutarate aminotransferase | 2-oxoglutarate + O-phospho-L-serine <=> 3-phospho-hydroxypyruvate + L-glutamate | intracellular | 2.6.1.52 | ANH9381_2170 | -
L-cystathionine cysteine-lyase (deaminating; 2-oxobutanoate-forming) | H2O + L-cystathionine dizwitterion <=> NH4(+) + 2-oxobutanoate + L-cysteine zwitterion | intracellular | 4.4.1.1 | MetaCyc_GHNV_1824_MONOMER | -
aminoacetone:oxygen oxidoreductase(deaminating) | NH4(+) + hydrogen peroxide + methylglyoxal <=> ammonioacetone + H2O + dioxygen | intracellular | 1.4.3.21, 1.4.3.4 | - | -

Subsystem: Glycine, serine and threonine metabolism